One subsystem of KBase model GCF_000023925.1, a genome-scale metabolic model of Kytococcus sedentarius DSM 20547: 7 reactions and 5 genes.
The model file names no subsystems; reactions are grouped by the subsystem or pathway that their identifiers have in BiGG, VMH, KEGG or MetaCyc, so a group may be only a fragment of its pathway.

1. maltose glucohydrolase, EC 3.2.1.20
   H2O + Maltose -> 2 D-Glucose  (cytosol)
   Genes: KSED_RS04375

2. alpha,alpha-Trehalose:orthophosphate beta-D-glucosyltransferase, EC 2.4.1.64
   Phosphate + TRHL <-> D-Glucose + beta-D-Glucose 1-phosphate  (cytosol)
   Genes: KSED_RS10075

3. Maltose:phosphate 1-beta-D-glucosyltransferase, EC 2.4.1.8
   Phosphate + Maltose <-> D-Glucose + beta-D-Glucose 1-phosphate  (cytosol)
   Genes: KSED_RS10075

4. alpha,alpha-Trehalose-6-phosphate phosphoglucohydrolase, EC 3.2.1.122, 3.2.1.93
   D-Glucose + D-glucose-6-phosphate -> H2O + Trehalose 6-phosphate  (cytosol)

5. Trehalose-6-phosphate phosphohydrolase, EC 3.1.3.12
   H2O + Trehalose 6-phosphate -> Phosphate + TRHL  (cytosol)
   Genes: KSED_RS01850

6. Maltose alpha-D-glucosylmutase, EC 5.4.99.16
   Maltose <-> TRHL  (cytosol)
   Genes: KSED_RS04650

7. ATP:alpha-D-glucose-1-phosphate adenylyltransferase, EC 2.7.7.27
   ATP + Glucose-1-phosphate <-> PPi + ADPglucose  (cytosol)
   Genes: KSED_RS07215

Subsystem: Starch and sucrose metabolism